Generated by homology with MetaCyc database (JunGeng/Microbiota-D3): L-proline biosynthesis I
Organism: Granulicatella elegans ATCC 700633
3 reactions and 3 genes.

- ATP + L-glutamate → ADP + gamma-L-glutamyl 5-phosphate in the system. glutamate 5-kinase;gamma-glutamyl kinase (EC 2.7.2.11), encoded by WP_006703014.1. Rhea 14878; KEGG R00239.
- gamma-L-glutamyl 5-phosphate + NADPH + H+ → L-glutamate-5-semialdehyde + NADP+ + phosphate in the system. glutamate-5-semialdehyde dehydrogenase;gamma-glutamyl phosphate reductase (EC 1.2.1.41), encoded by WP_040507451.1. Rhea 19543; KEGG R03313.
- (S)-1-pyrroline-5-carboxylate + NADH-P-OR-NOP + 2 H+ → NAD(P)+ + L-proline in the system. pyrroline-5-carboxylate reductase;PCA reductase (EC 1.5.1.2), encoded by WP_006703012.1. Rhea 14107; KEGG R01248, R01251.